Limonene and pinene degradation in an organism or community that the file does not name
Subsystem of 1496.3066.PATRIC.KEGGprot.bhi (csbl/cdifficile_diet_interactions), a genome-scale metabolic model of an organism or community that the file does not name. It holds 3 reactions and 4 genes.
The model file names no subsystems; reactions are grouped by the subsystem or pathway that their identifiers have in BiGG, VMH, KEGG or MetaCyc, so a group may be only a fragment of its pathway.
Identifiers like lmoi:VV02_16325 are KEGG genes, often of other species, which seem to stand in for this genome's matching genes.

1. 4-isopropenyl-7-methyloxepan-2-one lactonohydrolase, EC 3.1.1.83
   (4S,7R)-4-Isopropenyl-7-methyl-2-oxo-oxepanone + H2O -> (3S)-6-Hydroxy-3-isopropenyl-heptanoate + H+  (cytosol)
   Genes: lmoi:VV02_16325 or kphy:AOZ06_24390

2. Perillyl-alcohol:NAD+ oxidoreductase, EC 1.1.1.144
   Perillyl alcohol + NAD <-> Perillaldehyde + NADH + H+  (cytosol)
   Genes: ag:AAC25032

3. Aldehyde:NAD+ oxidoreductase, EC 1.2.1.3
   H2O + NAD + Perillaldehyde <-> Perillic acid + NADH + 2 H+  (cytosol)
   Genes: cdc:CD196_2070

Genes: lmoi:VV02_16325, kphy:AOZ06_24390, ag:AAC25032, cdc:CD196_2070